AGORA2 Streptococcus pneumoniae 2070425: Ubiquinone and other terpenoid-quinone biosynthesis
Organism: Streptococcus pneumoniae 2070425
21 reactions and 1 gene.

reaction | equation | compartment | EC | gene rule | PMID
oxidoreductase | 2-Octaprenyl-3-methyl-6-methoxy-1,4-benzoquinone + NADPH + O2 → H2O + NADP+ + 2-Octaprenyl-3-methyl-5-hydroxy-6-methoxy-1,4-benzoquinone | cytosol | 1.14.13.- | - | -
3-demethylubiquinone-9 3-o-methyltransferase | S-Adenosyl-L-methionine + 2-Octaprenyl-3-methyl-5-hydroxy-6-methoxy-1,4-benzoquinone ⇌ S-Adenosyl-L-homocysteine + Ubiquinone-8 | cytosol | 2.1.1.64 | - | -
S-adenosylmethione:2-demthylmenaquinone methyltransferase (menaquinone 7), reversed | S-Adenosyl-L-homocysteine + H+ + Menaquinone 7 → 2-Demethylmenaquinone 7 + S-Adenosyl-L-methionine | cytosol | 2.1.1.163 | - | -
1,4-dihydroxy-2-naphthoate polyprenyltransferase | 2-Demethylmenaquinone 7 + CO2 + NADH + Diphosphate → 1,4-Dihydroxy-2-naphthoate + all-trans-Heptaprenyl diphosphate + NAD+ | cytosol | 2.5.1.74 | - | -
1,4-dihydroxy-2-naphthoate octaprenyltransferase | 1,4-Dihydroxy-2-naphthoate + H+ + all-trans-Octaprenyl diphosphate → 2-Demethylmenaquinol 8 + CO2 + Diphosphate | cytosol | 2.5.1.74 | - | -
S-adenosylmethione:2-demthylmenaquinone methyltransferase (menaquinone 8) | 2-Demethylmenaquinone 8 + S-Adenosyl-L-methionine ⇌ S-Adenosyl-L-homocysteine + H+ + Menaquinone 8 | cytosol | - | 914133.3.1896.peg | -
3-Dimethylubiquinonol 3-methyltransferase | 2-Octaprenyl-3-methyl-5-hydroxy-6-methoxy-1,4-benzoquinol + S-Adenosyl-L-methionine → S-Adenosyl-L-homocysteine + H+ + Ubiquinol-8 | cytosol | 2.1.1.64 | - | -
2-octaprenyl-6-hydroxyphenol methylase | 2-Octaprenyl-6-hydroxyphenol + S-Adenosyl-L-methionine → 2-Octaprenyl-6-methoxyphenol + S-Adenosyl-L-homocysteine + H+ | cytosol | 2.1.1.222, 2.1.1.64 | - | -
2-octaprenyl-6-methoxyphenol hydroxylase | 2-Octaprenyl-6-methoxyphenol + O2 → 2-Octaprenyl-6-methoxy-1,4-benzoquinone + H2O | cytosol | 1.14.13.- | - | -
2-octaprenyl-6-methoxyphenol hydroxylase (anaerobic) | 2-Octaprenyl-6-methoxyphenol + 2 ATP + 3 H2O + NAD+ → 2-Octaprenyl-6-methoxy-1,4-benzoquinol + 2 ADP + 3 H+ + NADH + 2 phosphate | cytosol | 1.14.13.- | - | -
2-Octaprenyl-6-methoxy-benzoquinol methylase | 2-Octaprenyl-6-methoxy-1,4-benzoquinol + S-Adenosyl-L-methionine → 2-Octaprenyl-3-methyl-6-methoxy- 1,4-benzoquinol + S-Adenosyl-L-homocysteine + H+ | cytosol | 2.1.1.201 | - | -
2-Octaprenyl-3-methyl-6-methoxy-1,4-benzoquinol hydroxylase (anaerobic) | 2-Octaprenyl-3-methyl-6-methoxy- 1,4-benzoquinol + 2 ATP + 3 H2O + NAD+ → 2-Octaprenyl-3-methyl-5-hydroxy-6-methoxy-1,4-benzoquinol + 2 ADP + 3 H+ + NADH + 2 phosphate | cytosol | 1.14.13.- | - | -
Chorismate pyruvate lyase | chorismate → 4-hydroxybenzoate + Pyruvate | cytosol | 4.1.3.40 | - | -
Hydroxybenzoate octaprenyltransferase | 4-hydroxybenzoate + all-trans-Octaprenyl diphosphate → 3-Octaprenyl-4-hydroxybenzoate + Diphosphate | cytosol | 2.5.1.39 | - | -
Octaprenyl-hydroxybenzoate decarboxylase | 3-Octaprenyl-4-hydroxybenzoate + H+ → 2-Octaprenylphenol + CO2 | cytosol | 4.1.1.- | - | -
2-Octaprenylphenol hydroxylase (anaerobic) | 2-Octaprenylphenol + 2 ATP + 3 H2O + NAD+ → 2-Octaprenyl-6-hydroxyphenol + 2 ADP + 3 H+ + NADH + 2 phosphate | cytosol | - | - | -
2 succinyl 6 hydroxy 2 4 cyclohexadiene 1 carboxylate synthase | 2-Oxoglutarate + H+ + Isochorismate ⇌ 2-Succinyl-6-hydroxy-2,4-cyclohexadiene-1-carboxylate + CO2 + Pyruvate | cytosol | 4.2.99.20, 2.2.1.9 | - | -
O-succinylbenzoate-CoA synthase | 2-Succinyl-6-hydroxy-2,4-cyclohexadiene-1-carboxylate → H2O + o-Succinylbenzoate | cytosol | 4.2.1.- | - | -
o-succinylbenzoate-CoA ligase | ATP + CoA + o-Succinylbenzoate → AMP + Diphosphate + O-Succinylbenzoyl-CoA | cytosol | 6.2.1.26 | - | -
naphthoate synthase | O-Succinylbenzoyl-CoA → CoA + 1,4-Dihydroxy-2-naphthoate | cytosol | 4.1.3.36 | - | -
isochorismate synthase | chorismate ⇌ Isochorismate | cytosol | 5.4.99.6 | - | -